Cardiolipin Biosynthesis CL(16:0/22:6(4Z,7Z,10Z,13Z,16Z,19Z)/18:1(9Z)/16:0) (SMP0092932, PW093953)

Organism: Rattus norvegicus
Category: Metabolic

Reactions
1. NADH + Dihydroxyacetone phosphate + Hydrogen Ion => NAD + Glycerol 3-phosphate; catalysed by Glycerol-3-phosphate dehydrogenase [NAD(+)], cytoplasmic (Gpd1l)
2. Palmityl-CoA + Glycerol 3-phosphate => Coenzyme A + LPA(16:0/0:0); catalysed by Glycerol-3-phosphate acyltransferase 2, mitochondrial (Gpat2)
3. Docosahexaenoyl-CoA + LPA(16:0/0:0) => Coenzyme A + PA(16:0/22:6(4Z,7Z,10Z,13Z,16Z,19Z)); catalysed by 1-acylglycerol-3-phosphate O-acyltransferase 1
4. Transport: PA(16:0/22:6(4Z,7Z,10Z,13Z,16Z,19Z)) [Mitochondrial Outer Membrane] => PA(16:0/22:6(4Z,7Z,10Z,13Z,16Z,19Z)) [Mitochondrial Inner Membrane]
5. Cytidine triphosphate + PA(16:0/22:6(4Z,7Z,10Z,13Z,16Z,19Z)) => CDP-DG(16:0/22:6(4Z,7Z,10Z,13Z,16Z,19Z)) + Pyrophosphate; catalysed by Phosphatidate cytidylyltransferase (Cds2); EC 2.7.7.41
6. CDP-DG(16:0/22:6(4Z,7Z,10Z,13Z,16Z,19Z)) + Glycerol 3-phosphate => Cytidine monophosphate + PGP(16:0/22:6(4Z,7Z,10Z,13Z,16Z,19Z)); catalysed by CDP-diacylglycerol--glycerol-3-phosphate 3-phosphatidyltransferase (Pgs1); EC 2.7.8.5
7. Water + PGP(16:0/22:6(4Z,7Z,10Z,13Z,16Z,19Z)) => PG(16:0/22:6(4Z,7Z,10Z,13Z,16Z,19Z)) + Phosphate; catalysed by Phosphatidylglycerophosphatase and protein-tyrosine phosphatase 1 (Ptpmt1)
8. CDP-DG(18:1(9Z)/16:0) + PG(16:0/22:6(4Z,7Z,10Z,13Z,16Z,19Z)) => Cytidine monophosphate + CL(16:0/22:6(4Z,7Z,10Z,13Z,16Z,19Z)/18:1(9Z)/16:0); catalysed by Cardiolipin synthase (CMP-forming) (Crls1)

Linked pathways
Glycolysis via Dihydroxyacetone phosphate

Proteins
Phosphatidate cytidylyltransferase (Cds2, G3V8W2); Phosphatidylglycerophosphatase and protein-tyrosine phosphatase 1 (Ptpmt1, G3V7B6); CDP-diacylglycerol--glycerol-3-phosphate 3-phosphatidyltransferase (Pgs1, D4A5W8); Cardiolipin synthase (CMP-forming) (Crls1, Q5U2V5); Glycerol-3-phosphate dehydrogenase [NAD(+)] (Gpd1l, D3ZAP9); Glycerol-3-phosphate acyltransferase 2, mitochondrial (Gpat2, D3ZI76); 1-acylglycerol-3-phosphate O-acyltransferase 1

Metabolites
CDP-DG(16:0/22:6(4Z,7Z,10Z,13Z,16Z,19Z)); CDP-DG(18:1(9Z)/16:0); CL(16:0/22:6(4Z,7Z,10Z,13Z,16Z,19Z)/18:1(9Z)/16:0); Coenzyme A; Cytidine monophosphate; Cytidine triphosphate; Dihydroxyacetone phosphate; Docosahexaenoyl-CoA; Glycerol 3-phosphate; Hydrogen Ion; LPA(16:0/0:0); NAD; NADH; PA(16:0/22:6(4Z,7Z,10Z,13Z,16Z,19Z)); PG(16:0/22:6(4Z,7Z,10Z,13Z,16Z,19Z)); PGP(16:0/22:6(4Z,7Z,10Z,13Z,16Z,19Z)); Palmityl-CoA; Phosphate; Pyrophosphate; Water

Description
Cardiolipin (CL) is an important component of the inner mitochondrial membrane where it constitutes about 20% of the total lipid composition. It is essential for the optimal function of numerous enzymes that are involved in mitochondrial energy metabolism (Wikipedia). Cardiolipin biosynthesis occurs mainly in the mitochondria, but there also exists an alternative synthesis route for CDP-diacylglycerol that takes place in the endoplasmic reticulum. This second route may supplement this pathway. All membrane-localized enzymes are coloured dark green in the image. First, dihydroxyacetone phosphate (or glycerone phosphate) from glycolysis is used by the cytosolic enzyme glycerol-3-phosphate dehydrogenase [NAD(+)] to synthesize sn-glycerol 3-phosphate. Second, the mitochondrial outer membrane enzyme glycerol-3-phosphate acyltransferase esterifies an acyl-group to the sn-1 position of sn-glycerol 3-phosphate to form 1-acyl-sn-glycerol 3-phosphate (lysophosphatidic acid or LPA). Third, the enzyme 1-acyl-sn-glycerol-3-phosphate acyltransferase converts LPA into phosphatidic acid (PA or 1,2-diacyl-sn-glycerol 3-phosphate) by esterifying an acyl-group to the sn-2 position of the glycerol backbone. PA is then transferred to the inner mitochondrial membrane to continue cardiolipin synthesis. Fourth, magnesium-dependent phosphatidate cytidylyltransferase catalyzes the conversion of PA into CDP-diacylglycerol. Fifth, CDP-diacylglycerol--glycerol-3-phosphate 3-phosphatidyltransferase synthesizes phosphatidylglycerophosphate (PGP). Sixth, phosphatidylglycerophosphatase and protein-tyrosine phosphatase dephosphorylates PGP to form phosphatidylglycerol (PG). Last, cardiolipin synthase catalyzes the synthesis of cardiolipin by transferring a phosphatidyl group from a second CDP-diacylglycerol to PG. It requires a divalent metal cation cofactor.